One subsystem of 1896979.0 (lanl/friendlyNets), a genome-scale metabolic model of Clostridium sp. 27_14: 25 reactions and 10 genes.
The model file names no subsystems; reactions are grouped by the subsystem or pathway that their identifiers have in BiGG, VMH, KEGG or MetaCyc, so a group may be only a fragment of its pathway.

reaction | equation | compartment | EC | gene rule | PMID
ATP:CMP phosphotransferase | CMP + ATP + H+ <-> CDP + ADP | cytosol | 2.7.4.14, 2.7.4.25 | OKZ76643.1 | -
ATP:CDP phosphotransferase | ATP + CDP -> ADP + CTP | cytosol | 2.7.4.6 | - | -
2'-Deoxyuridine 5'-triphosphate:oxydized-thioredoxin 2'-oxidoreductase | trdrd + CTP -> trdox + H2O + dCTP | cytosol | 1.17.4.2 | OKZ77010.1 or OKZ78221.1 | -
dCTP:cytidine 5'-phosphotransferase | dCTP + Cytidine <-> CMP + H+ + dCDP | cytosol | 2.7.1.48 | OKZ77068.1 | -
ATP:dCMP phosphotransferase | dCMP + ATP + H+ <-> dCDP + ADP | cytosol | 2.7.4.14, 2.7.4.25 | OKZ76643.1 | -
dCTP:uridine 5'-phosphotransferase | Uridine + dCTP <-> H+ + UMP + dCDP | cytosol | 2.7.1.48 | OKZ77068.1 | -
dATP:uridine 5'-phosphotransferase | dATP + Uridine <-> UMP + dADP + H+ | cytosol | 2.7.1.48 | OKZ77068.1 | -
dGTP:uridine 5'-phosphotransferase | dGTP + Uridine <-> H+ + UMP + dGDP | cytosol | 2.7.1.48 | OKZ77068.1 | -
ATP:UMP phosphotransferase | ATP + H+ + UMP <-> ADP + UDP | cytosol | 2.7.4.14, 2.7.4.22, 2.7.4.4 | OKZ77424.1 | -
dUTP:uridine 5'-phosphotransferase | Uridine + dUTP <-> H+ + UMP + dUDP | cytosol | 2.7.1.48 | OKZ77068.1 | -
dUTP:cytidine 5'-phosphotransferase | dUTP + Cytidine <-> dUDP + CMP + H+ | cytosol | 2.7.1.48 | OKZ77068.1 | -
ATP:dUMP phosphotransferase | ATP + H+ + dUMP <-> ADP + dUDP | cytosol | 2.7.4.4, 2.7.4.9 | OKZ77858.1 | -
dGTP:cytidine 5'-phosphotransferase | dGTP + Cytidine <-> CMP + H+ + dGDP | cytosol | 2.7.1.48 | OKZ77068.1 | -
dATP:cytidine 5'-phosphotransferase | dATP + Cytidine <-> CMP + H+ + dADP | cytosol | 2.7.1.48 | OKZ77068.1 | -
dTTP:uridine 5'-phosphotransferase | TTP + Uridine -> dTDP + H+ + UMP | cytosol | 2.7.1.48 | OKZ77068.1 | -
ATP:dTMP phosphotransferase | dTMP + ATP + H+ <-> ADP + dTDP | cytosol | 2.7.4.12, 2.7.4.13, 2.7.4.9 | OKZ77858.1 | -
dTTP:cytidine 5'-phosphotransferase | TTP + Cytidine -> CMP + H+ + dTDP | cytosol | 2.7.1.48 | OKZ77068.1 | -
deoxyuridine:orthophosphate 2-deoxy-D-ribosyltransferase | Deoxyuridine + Phosphate <-> Uracil + deoxyribose-1-phosphate | cytosol | 2.4.2.1, 2.4.2.23, 2.4.2.3 | OKZ77587.1 | -
uracil hydro-lyase (adding D-ribose 5-phosphate;pseudouridine-5'-phosphate-forming) | Uracil + ribose-5-phosphate -> Pseudouridine 5'-phosphate + H2O | cytosol | 3.2.-.-, 4.2.1.70 | OKZ77069.1 | -
ATP:deoxycitidine 5'-phosphotransferase | Deoxycytidine + ATP -> ADP + H+ + dCMP | cytosol | 2.7.1.145, 2.7.1.74 | - | -
dCMP aminohydrolase | H2O + H+ + dCMP -> NH3 + dUMP | cytosol | 3.5.4.12 | OKZ78625.1 | -
ATP:UDP phosphotransferase | ATP + UDP -> ADP + UTP | cytosol | 2.7.4.6 | - | -
UTP:uridine 5'-phosphotransferase | UTP + Uridine -> UDP + H+ + UMP | cytosol | 2.7.1.48 | OKZ77068.1 | -
2'-Deoxyuridine 5'-triphosphate:oxydized-thioredoxin 2'-oxidoreductase | UTP + trdrd -> H2O + dUTP + trdox | cytosol | 1.17.4.2 | OKZ77010.1 or OKZ78221.1 | -
dUTP nucleotidohydrolase | H2O + dUTP -> PPi + 2 H+ + dUMP | cytosol | 3.6.1.19, 3.6.1.23 | OKZ76750.1 | -

Subsystem: Pyrimidine metabolism